One subsystem of AGORA2 Streptococcus mitis 13 39, a genome-scale metabolic model of Streptococcus mitis 13 39, version 2.01: 127 reactions and 104 genes.

1. Demand for ATP, Cytosolic
   ATP + H2O -> ADP + H+ + phosphate  (cytosol)

2. DNA replication
   -> DNA replication  (cytosol)
   Genes: D065_RS18710 and (WP_004260977.1 or D065_RS16060) and D065_RS17580 and unknown genes and D065_RS16055 and unknown gene and (KK076_RS02115 [WP_000282439.1] or D065_RS17965 or ssbA [WP_004269791.1]) and unknown gene and D065_RS16735 and unknown genes and D065_RS14515 and D065_RS13380 and (WP_004259582.1 or D065_RS12970) and unknown gene and D065_RS16995 and (WP_004269684.1 or D065_RS13120) and D065_RS16885 and unknown genes and (D065_RS15090 or WP_004260705.1)

3. Protein biosynthesis
   -> Protein biosynthesis  (cytosol)
   Genes: D065_RS21290 and D065_RS18635 and D065_RS19585 and unknown genes and D065_RS13800 and D065_RS15935 and unknown gene and D065_RS21200 and D065_RS15815 and D065_RS15905 and D065_RS15890 and D065_RS15840 and D065_RS16775 and D065_RS15895 and D065_RS21675 and D065_RS15885 and D065_RS21535 and (WP_004260866.1 or D065_RS15480) and D065_RS15850 and D065_RS19795 and unknown gene and D065_RS18435 and D065_RS15810 and D065_RS18560 and D065_RS20780 and D065_RS14660 and D065_RS12750 and D065_RS0111390 and D065_RS15820 and D065_RS15970 and D065_RS14110 and D065_RS12755 and D065_RS21665 and D065_RS14080 and D065_RS15930 and (WP_004269826.1 or D065_RS18755) and D065_RS17970 and D065_RS16860 and D065_RS16785 and D065_RS15860 and (D065_RS20005 or D065_RS19590 or D065_RS12900) and D065_RS15865 and D065_RS19275 and D065_RS19525 and D065_RS13805 and unknown gene and D065_RS13595 and D065_RS15950 and unknown gene and D065_RS15655 and D065_RS18390 and D065_RS20145 and D065_RS15825 and D065_RS18385 and D065_RS20185 and D065_RS19560 and D065_RS15900 and D065_RS15845 and D065_RS20900 and D065_RS15910 and D065_RS19195 and D065_RS19270 and D065_RS17960 and D065_RS15870 and D065_RS15830 and D065_RS15880 and D065_RS13340 and D065_RS21670 and D065_RS15835 and D065_RS15940 and D065_RS21920 and D065_RS15875 and D065_RS17055 and D065_RS13425 and D065_RS22090 and D065_RS15855

4. RNA transcription
   -> RNA transcription  (cytosol)
   Genes: D065_RS21715 and D065_RS14255 and D065_RS15290 and unknown gene and D065_RS14260 and unknown genes and D065_RS16255 and (D065_RS12975 or rpoD [WP_004259586.1]) and unknown genes and D065_RS15945 and (WP_000739245.1 or D065_RS20080)

Boundary reactions, cytosol, leaves the system: 4-Hydroxy-benzyl alcohol; 5-deoxyribose; Sodium; L-homocysteine; teichuronic acid (GlcA + GalNac, 45 repeating unit).

Boundary reactions, cytosol, both ways: 4,5-dihydroxy-2,3-pentanedione; Produced biomass; Peptidoglycan polymer (n-1 subunits).

Boundary reactions, extracellular space, both ways: 1,2-Diacyl-sn-glycerol (dioctadecanoyl, n-C18:0); meso-2,6-Diaminoheptanedioate; 4-Amino-5-hydroxymethyl-2-methylpyrimidine; 7-Aminoclonazepam; Acetate; Acetaldehyde; N-acetyl-D-glucosamine; Adenosine; Adenosylcobalamin; D-alanine; L-alanine; L-alanyl-L-aspartate; L-alanyl-L-glutamine; L-alanyl-L-glutamate; L-alanylglycine; L-alanyl-L-histidine; L-alanyl-L-leucine; L-alanyl-L-threonine; 7-Amino Nitrozepam; L-arabinose; Arbutin; L-arginine; Biotin; calcium(2+); Cob(I)alamin; Cob(II)alamin; Cadmium; L-cysteinylglycine; Chloramphenicol; Chloride; Carbon dioxide; Co2+; Cu2+; L-cysteine; Clonazepam; Gemcitabine; 2,2-Difluorodeoxyuridine; Ethanol; Fe3+; Folate; Formate; D-Fructose; D-Galactose; galactitol; D-Glucosamine; glycolaldehyde; D-glucose; L-glutamine; Glycyl-L-asparagine; Glycyl-L-aspartate; glycine betaine; Glycerol; Gly-Cys; Glycyl-L-glutamine; Glycyl-L-glutamate; Glycylleucine; Glycyl-L-methionine; Glycylphenylalanine; Glycylproline; Glycyl-L-tyrosine; proton; Water; Hg2+; L-histidine; L-isoleucine; potassium; Kestose (2 fru, 1 glc inulin-type fructo-oligosaccharide); Kestopentaose (4 fru, 1 glc inulin-type fructo-oligosaccharide); Kestotetraose (3 fru, 1 glc inulin-type fructo-oligosaccharide); L-lactate; Lactulose; Lactose; L-leucine; Maltose; Maltohexaose; maltotriose; D-Mannose; D-Methionine; L-methionine; L-methionyl-L-alanine; L-methionine-R-sulfoxide; L-Methionine Sulfoxide; magnesium; Mn2+; D-Mannitol; Menaquinone 8; Sodium; Nicotinate; Nitrosochloramphenicol; Ammonium; NMN; Nitrazepam, Benzalin, Neozepam; O2; Lead; Protoheme; hydrogenphosphate; (R)-Pantothenate; L-proline; Putrescine; Pyridoxine; Ubiquinone-8; Riboflavin; Salicin; D-glucitol; Siroheme; sulfate; Spermidine; Sucrose; Thiamin; Trehalose; L-tryptophan; uracil; L-valine; Xanthine; Zinc.

Genes: D065_RS18710, WP_004260977.1, D065_RS16060, D065_RS17580, D065_RS16055, KK076_RS02115, D065_RS17965, ssbA, D065_RS16735, D065_RS14515, D065_RS13380, WP_004259582.1, D065_RS12970, D065_RS16995, WP_004269684.1, D065_RS13120, D065_RS16885, D065_RS15090, WP_004260705.1, D065_RS21290, D065_RS18635, D065_RS19585, D065_RS13800, D065_RS15935, D065_RS21200, D065_RS15815, D065_RS15905, D065_RS15890, D065_RS15840, D065_RS16775, D065_RS15895, D065_RS21675, D065_RS15885, D065_RS21535, WP_004260866.1, D065_RS15480, D065_RS15850, D065_RS19795, D065_RS18435, D065_RS15810, D065_RS18560, D065_RS20780, D065_RS14660, D065_RS12750, D065_RS0111390, D065_RS15820, D065_RS15970, D065_RS14110, D065_RS12755, D065_RS21665, D065_RS14080, D065_RS15930, WP_004269826.1, D065_RS18755, D065_RS17970, D065_RS16860, D065_RS16785, D065_RS15860, D065_RS20005, D065_RS19590, D065_RS12900, D065_RS15865, D065_RS19275, D065_RS19525, D065_RS13805, D065_RS13595, D065_RS15950, D065_RS15655, D065_RS18390, D065_RS20145, D065_RS15825, D065_RS18385, D065_RS20185, D065_RS19560, D065_RS15900, D065_RS15845, D065_RS20900, D065_RS15910, D065_RS19195, D065_RS19270, D065_RS17960, D065_RS15870, D065_RS15830, D065_RS15880, D065_RS13340, D065_RS21670, D065_RS15835, D065_RS15940, D065_RS21920, D065_RS15875, D065_RS17055, D065_RS13425, D065_RS22090, D065_RS15855, D065_RS21715, D065_RS14255, D065_RS15290, D065_RS14260, D065_RS16255, D065_RS12975, rpoD, D065_RS15945, WP_000739245.1, D065_RS20080

Subsystem: Exchange/demand reaction